Sulfur metabolism - Phocaeicola dorei HS1_L_3_B_079
KEGG pathway bdh00920
Organism: Phocaeicola dorei HS1_L_3_B_079 (Prokaryotes > Bacteria > Bacteroidota > Phocaeicola)
Projected from a reference pathway through KEGG orthologs, so not all of it need apply to this organism.
Class: Metabolism > Energy metabolism

[Cysteine biosynthesis, serine => cysteine (module M00021, complete in this genome)]
(1) L-Serine => O-Acetyl-L-serine. L-Serine + Acetyl-CoA <=> O-Acetyl-L-serine + CoA (R00586, EC 2.3.1.30). Catalysed by serine O-acetyltransferase: GV66_06295.
(2) O-Acetyl-L-serine + Hydrogen sulfide => L-Cysteine. O-Acetyl-L-serine + Hydrogen sulfide <=> L-Cysteine + Acetate (R00897, EC 2.5.1.47). Catalysed by cysteine synthase: GV66_02265.

[Further reactions]
- Sulfate <=> Adenylyl sulfate. ATP + Sulfate <=> Diphosphate + Adenylyl sulfate (R00529, EC 2.7.7.4). Catalysed by sulfate adenylyltransferase subunit 1: GV66_02330; sulfate adenylyltransferase subunit 2: GV66_02335.
- Adenylyl sulfate => 3'-Phosphoadenylyl sulfate. ATP + Adenylyl sulfate <=> ADP + 3'-Phosphoadenylyl sulfate (R00509, EC 2.7.1.25). Catalysed by adenylylsulfate kinase: GV66_02340.
- 3'-Phosphoadenylyl sulfate => Adenylyl sulfate. 3'-Phosphoadenylyl sulfate + H2O <=> Adenylyl sulfate + Orthophosphate (R00508, EC 3.1.3.7). Catalysed by 3'(2'), 5'-bisphosphate nucleotidase: GV66_02350; bifunctional oligoribonuclease and PAP phosphatase NrnA: GV66_00225.
- L-Homoserine => O-Succinyl-L-homoserine. Succinyl-CoA + L-Homoserine <=> CoA + O-Succinyl-L-homoserine (R01777, EC 2.3.1.46). Catalysed by homoserine O-succinyltransferase/O-acetyltransferase: GV66_10495.

[Modules complete in this genome]
- Cysteine biosynthesis, serine => cysteine (M00021)
